AGORA2 Bacillus cereus VD022: Sphingolipid metabolism
Organism: Bacillus cereus VD022
3 reactions and 6 genes.

- beta-D-Galactosyl-1,4-beta-D-glucosylceramide + H2O ⇌ D-Galactose + D-glucosyl-N-acylsphingosine in the cytosol. beta-D-Galactosyl-1,4-beta-D-glucosylceramide galactohydrolase, encoded by IC1_RS33405.
- beta-D-Galactosyl-1,4-beta-D-glucosylceramide + H2O ⇌ beta D-Galactose + D-glucosyl-N-acylsphingosine in the cytosol. beta-D-Galactosyl-1,4-beta-D-glucosylceramide galactohydrolase, encoded by IC1_RS33405.
- H2O + sphingomyelin betaine → choline phosphate(1-) + N-acylsphingosine + H+ in the cytosol. Sphingomyelin Phosphodiesterase (EC 3.1.4.12), encoded by WP_000437463.1 or IC1_RS06515 or IC1_RS04060 or IC1_RS11175 or WP_000748640.1.